AGORA2 Bacillus toyonensis HuB4 10: Drug metabolism
Organism: Bacillus toyonensis HuB4 10
8 reactions and 10 genes.

- 5-Aminosalicylic Acid (Mesalamine) + Acetyl-CoA => N-Acetyl-5-Aminosalicylic Acid + CoA in the cytosol. 5-aminosalicylic acid acetylation, encoded by 1053210.3.1932_48.peg or 1053210.3.1933_48.peg or 1053210.3.2677_48.peg.
- O2 [extracellular space] + R788 (Fostamatinib) [extracellular space] => CO2 [extracellular space] + H+ [cytosol] + phosphate [cytosol] + R406 [extracellular space]. Glycerone Phosphate Phosphohydrolase (Fostamatinib), encoded by 1053210.3.2225.peg or 1053210.3.3583.peg.
- Chloramphenicol + H+ + NADPH <=> H2O + NADP+ + Nitrosochloramphenicol in the cytosol. Chloramphenicol Microbiota nitroreduction, encoded by 1053210.3.2263.peg or 1053210.3.2516.peg.
- Clonazepam + 3 H+ + 3 NADPH <=> 7-Aminoclonazepam + 2 H2O + 3 NADP+ in the cytosol. Clonazepam Microbiota nitroreduction, encoded by 1053210.3.2263.peg or 1053210.3.2516.peg.
- Gemcitabine + H2O + H+ => 2,2-Difluorodeoxyuridine + Ammonium in the cytosol. Cytidine Deaminase (Gemcitabine), encoded by 1053210.3.1074.peg or 1053210.3.3537.peg.
- 5-Fluorocytosine + H2O + H+ => 5-Fluorouracil + Ammonium in the cytosol. Cytosine Deaminase (5-Fluorocytosine), encoded by 1053210.3.3726.peg.
- Acetyl-CoA + Isoniazid <=> N-Acetylisoniazid + CoA in the cytosol. 5-aminosalicylic acid acetylation, encoded by 1053210.3.1932_48.peg or 1053210.3.1933_48.peg or 1053210.3.2677_48.peg.
- 3 H+ + 3 NADPH + Nitrazepam, Benzalin, Neozepam <=> 7-Amino Nitrozepam + 2 H2O + 3 NADP+ in the cytosol. Nitrazepam Microbiota nitroreduction, encoded by 1053210.3.2263.peg or 1053210.3.2516.peg.

Genes: 1053210.3.1932_48.peg, 1053210.3.1933_48.peg, 1053210.3.2677_48.peg, 1053210.3.2225.peg, 1053210.3.3583.peg, 1053210.3.2263.peg, 1053210.3.2516.peg, 1053210.3.1074.peg, 1053210.3.3537.peg, 1053210.3.3726.peg